Tryptophan metabolism in Bacteroides fragilis YCH46
Subsystem of 295405.11 (emmamglass/PATHGENN), a genome-scale metabolic model of Bacteroides fragilis YCH46. It holds 7 reactions and 5 genes.
The model file names no subsystems; reactions are grouped by the subsystem or pathway that their identifiers have in BiGG, VMH, KEGG or MetaCyc, so a group may be only a fragment of its pathway.
The model names genes by KEGG entries, such as roo:G5S37_31135. These are probably homologs, not this organism's own genes.

1. Arylformamidase (rxn34212_c), EC 3.5.1.9
   N-Formylkynurenine + H2O ⇌ L-Kynurenine + Formate + H+  (cytosol)
   Genes: roo:G5S37_31135

2. Aryl-formylamine amidohydrolase (rxn03362_c), EC 3.5.1.9
   5-Hydroxy-N-formylkynurenine + H2O ⇌ 5-Hydroxykynurenine + Formate + H+  (cytosol)
   Genes: roo:G5S37_31135

3. N-Formylanthranilate amidohydrolase (rxn00729_c), EC 3.5.1.9
   Formylanthranilate + H2O ⇌ Anthranilate + Formate + H+  (cytosol)
   Genes: roo:G5S37_31135

4. 5-Hydroxyindoleacetaldehyde:NAD+ oxidoreductase (rxn33432_c), EC 1.2.1.3
   5-Hydroxyindoleacetaldehyde + H2O + NAD ⇌ 5-Hydroxyindoleacetate + NADH + 2 H+  (cytosol)
   Genes: sld:T261_0279

5. Indole-3-acetaldehyde:NAD+ oxidoreductase (rxn31901_c), EC 1.2.1.3
   Indoleacetaldehyde + H2O + NAD ⇌ Indoleacetate + NADH + 2 H+  (cytosol)
   Genes: sld:T261_0279

6. Indole Acetamide Hydrolase (rxn38702_c), EC 3.5.1.4
   Indole-3-acetamide + H2O → NH3 + Indoleacetate  (cytosol)
   Genes: vei:Veis_0353 or lagg:B0E33_10030

7. Hydorogen-peroxide:hydrogen-peroxide oxidoreductase (rxn11962_c), EC 1.11.1.21, 1.11.1.6
   2 3-Hydroxyanthranilate + 4 O2 → 2 O2- + Cinnavalininate + 2 H2O2 + 2 H+  (cytosol)
   Genes: bfr:BF1245

Genes: roo:G5S37_31135, sld:T261_0279, vei:Veis_0353, lagg:B0E33_10030, bfr:BF1245